D2M02 (sirno/niche_expansion_data): Inorganic Ion Transport and Metabolism
Organism: an organism or community that the file does not name
33 reactions and 36 genes.
The model file names no subsystems; reactions are grouped by the subsystem or pathway that their identifiers have in BiGG, VMH, KEGG or MetaCyc, so a group may be only a fragment of its pathway.

1. Calcium / sodium antiporter (1:1) (CAt6pp)
   Calcium [cytosol] + Sodium [periplasm] ⇌ Sodium [cytosol] + Calcium [periplasm]
   Genes: SEED_fig_6666666_304731_peg_1544

2. Chloride transport out via proton antiport (2:1) (periplasm) (CLt3_2pp)
   H+ [cytosol] + 2 Chloride [periplasm] → 2 Chloride [cytosol] + H+ [periplasm]

3. FMNH2-dependent monooxygenase (methanesulfonate) (FDMO2), EC 1.14.14.5
   Reduced FMN + Methanesulfonate + O2 → Formaldehyde + FMN + H+ + H2O + Sulfite  (cytosol)

4. Iron (III) transport via ABC system (periplasm to cytoplasm) (FE3abcpp), EC 3.6.3.30
   ATP [cytosol] + H2O [cytosol] + Fe3+ [periplasm] → ADP [cytosol] + Fe3+ [cytosol] + H+ [cytosol] + Phosphate [cytosol]
   Genes: (SEED_fig_6666666_304731_peg_315 and SEED_fig_6666666_304731_peg_316) or (SEED_fig_6666666_304731_peg_314 and SEED_fig_6666666_304731_peg_315 and SEED_fig_6666666_304731_peg_316)

5. Iron transport from ferric-dicitrate via ABC system (periplasm) (FE3DCITabcpp)
   ATP [cytosol] + H2O [cytosol] + Fe(III)dicitrate [periplasm] → ADP [cytosol] + 2 Citrate [cytosol] + Fe3+ [cytosol] + H+ [cytosol] + Phosphate [cytosol]
   Genes: SEED_fig_6666666_304731_peg_1800 or SEED_fig_6666666_304731_peg_356

6. Fe-enterobactin transport via ABC system (periplasm) (FEENTERabcpp), EC 3.6.3.34
   ATP [cytosol] + H2O [cytosol] + Fe-enterobactin [periplasm] → ADP [cytosol] + Fe-enterobactin [cytosol] + H+ [cytosol] + Phosphate [cytosol]

7. Fe-enterobactin reduction (Fe(III)-unloading) (FEENTERR3)
   2 Fe-enterobactin + Reduced riboflavin → 2 Enterochelin + 2 Fe2+ + 2 H+ + Riboflavin  (cytosol)

8. Iron (Fe+2) transport out via proton antiport (periplasm) (FE2t3pp)
   Fe2+ [cytosol] + H+ [periplasm] → H+ [cytosol] + Fe2+ [periplasm]
   Genes: SEED_fig_6666666_304731_peg_1567

9. Iron (II) transport via ABC system (periplasm) (FE2abcpp)
   ATP [cytosol] + H2O [cytosol] + Fe2+ [periplasm] → ADP [cytosol] + Fe2+ [cytosol] + H+ [cytosol] + Phosphate [cytosol]
   Genes: SEED_fig_6666666_304731_peg_1842 or SEED_fig_6666666_304731_peg_237

10. Enterochelin transport (secretion periplasm) (FEENTERtex)
   Enterochelin [periplasm] + H+ [periplasm] → H+ [cytosol] + Enterochelin [extracellular space]
   Genes: SEED_fig_6666666_304731_peg_2805

11. Magnesium (Mg+2) ABC transporter (ubtake, periplasm) (MG2uabcpp), EC 3.6.3.2
   ATP [cytosol] + H2O [cytosol] + Magnesium [periplasm] → ADP [cytosol] + H+ [cytosol] + Magnesium [cytosol] + Phosphate [cytosol]
   Genes: SEED_fig_6666666_304731_peg_798

12. Molybdate transport via ABC system (periplasm) (MOBDabcpp), EC 3.6.3.29
   ATP [cytosol] + H2O [cytosol] + Molybdate [periplasm] → ADP [cytosol] + H+ [cytosol] + Molybdate [cytosol] + Phosphate [cytosol]
   Genes: SEED_fig_6666666_304731_peg_1545 or SEED_fig_6666666_304731_peg_2369 or (SEED_fig_6666666_304731_peg_2369 and SEED_fig_6666666_304731_peg_2370)

13. Sodium transport out via proton antiport (cytoplasm to periplasm) (NAt3pp)
   Sodium [cytosol] + H+ [periplasm] → H+ [cytosol] + Sodium [periplasm]
   Genes: SEED_fig_6666666_304731_peg_2407

14. Ammonia reversible transport (periplasm) (NH4tpp)
   Ammonium [periplasm] ⇌ Ammonium [cytosol]
   Genes: none (spontaneous)

15. Nitrite transport in via proton symport, reversible (periplasm) (NO2t2rpp)
   H+ [periplasm] + Nitrite [periplasm] ⇌ H+ [cytosol] + Nitrite [cytosol]
   Genes: SEED_fig_6666666_304731_peg_611

16. Phosphate transport via ABC system (uptake, periplasm) (PIuabcpp), EC 3.6.3.27
   ATP [cytosol] + H2O [cytosol] + Phosphate [periplasm] → ADP [cytosol] + H+ [cytosol] + 2 Phosphate [cytosol]
   Genes: SEED_fig_6666666_304731_peg_1004 and SEED_fig_6666666_304731_peg_1005 and SEED_fig_6666666_304731_peg_1006 and SEED_fig_6666666_304731_peg_1931

17. Salmochelin S4 Fe III transport via ABC system periplasm (SALCHS4FEabcpp)
   ATP [cytosol] + H2O [cytosol] + Salmochelin-S4-Fe-III [periplasm] → ADP [cytosol] + H+ [cytosol] + Phosphate [cytosol] + Salmochelin-S4-Fe-III [cytosol]
   Genes: SEED_fig_6666666_304731_peg_2581 and SEED_fig_6666666_304731_peg_2583 and SEED_fig_6666666_304731_peg_2585

18. Salmochelin S4 Fe III reduction Fe III unloading (SALCHS4FER3)
   Reduced riboflavin + 2 Salmochelin-S4-Fe-III → 2 Fe2+ + 2 H+ + Riboflavin + 2 Salmochelin-S4  (cytosol)

19. Salmochelin S4 transport secretion periplasm (SALCHS4tex)
   H+ [periplasm] + Salmochelin-S4 [periplasm] → H+ [cytosol] + Salmochelin-S4 [extracellular space]

20. Sulfate transport via ABC system (periplasm) (SULabcpp), EC 3.6.3.25
   ATP [cytosol] + H2O [cytosol] + Sulfate [periplasm] → ADP [cytosol] + H+ [cytosol] + Phosphate [cytosol] + Sulfate [cytosol]
   Genes: SEED_fig_6666666_304731_peg_1545 or SEED_fig_6666666_304731_peg_21 or (SEED_fig_6666666_304731_peg_2369 and SEED_fig_6666666_304731_peg_2370)

21. Thiosulfate transport via ABC system (periplasm) (TSULabcpp), EC 3.6.3.25
   ATP [cytosol] + H2O [cytosol] + Thiosulfate [periplasm] → ADP [cytosol] + H+ [cytosol] + Phosphate [cytosol] + Thiosulfate [cytosol]
   Genes: SEED_fig_6666666_304731_peg_1545 or SEED_fig_6666666_304731_peg_21

22. Cadmium (Cd+2) transport out via proton antiport (periplasm) (CD2t3pp)
   Cadmium [cytosol] + H+ [periplasm] → H+ [cytosol] + Cadmium [periplasm]
   Genes: SEED_fig_6666666_304731_peg_1567

23. Cadmium (+2) transport in via permease (no H+) (CD2tpp)
   Cadmium [periplasm] → Cadmium [cytosol]

24. Cobalt II transport via ABC system periplasm I (Cobalt2abcppI)
   ATP [cytosol] + H2O [cytosol] + Co2+ [periplasm] → ADP [cytosol] + Co2+ [cytosol] + H+ [cytosol] + Phosphate [cytosol]
   Genes: SEED_fig_6666666_304731_peg_2986

25. Cobalt (Co+2) transport out via proton antiport (periplasm) (COBALT2t3pp)
   Co2+ [cytosol] + H+ [periplasm] → H+ [cytosol] + Co2+ [periplasm]
   Genes: SEED_fig_6666666_304731_peg_1567

26. Potassium transport in via proton symport (periplasm) (Kt2pp)
   H+ [periplasm] + Potassium [periplasm] → H+ [cytosol] + Potassium [cytosol]
   Genes: SEED_fig_6666666_304731_peg_2940 or SEED_fig_6666666_304731_peg_3142 or (SEED_fig_6666666_304731_peg_2940 and SEED_fig_6666666_304731_peg_3141) or (SEED_fig_6666666_304731_peg_2940 and SEED_fig_6666666_304731_peg_3142) or (SEED_fig_6666666_304731_peg_3141 and SEED_fig_6666666_304731_peg_3142) or (SEED_fig_6666666_304731_peg_2940 and SEED_fig_6666666_304731_peg_3141 and SEED_fig_6666666_304731_peg_3142)

27. Potassium transport out via proton antiport (periplasm) (Kt3pp)
   Potassium [cytosol] + H+ [periplasm] → H+ [cytosol] + Potassium [periplasm]
   Genes: SEED_fig_6666666_304731_peg_1095 or SEED_fig_6666666_304731_peg_2407 or SEED_fig_6666666_304731_peg_534

28. Manganese (Mn+2) transport out via proton antiport (periplasm) (MN2t3pp)
   Mn2+ [cytosol] + H+ [periplasm] → H+ [cytosol] + Mn2+ [periplasm]
   Genes: SEED_fig_6666666_304731_peg_1567

29. Manganese Mn2 transport via ABC system periplasm (MNabc_1), EC 3.6.3.35
   ATP [cytosol] + H2O [cytosol] + Mn2+ [periplasm] → ADP [cytosol] + H+ [cytosol] + Mn2+ [cytosol] + Phosphate [cytosol]
   Genes: SEED_fig_6666666_304731_peg_1056 or SEED_fig_6666666_304731_peg_3201 or (SEED_fig_6666666_304731_peg_1056 and SEED_fig_6666666_304731_peg_3201) or (SEED_fig_6666666_304731_peg_1928 and SEED_fig_6666666_304731_peg_3202)

30. Nickle (Ni+2) transport out via proton antiport (periplasm) (NI2t3pp)
   Nickel [cytosol] + H+ [periplasm] → H+ [cytosol] + Nickel [periplasm]
   Genes: SEED_fig_6666666_304731_peg_1567

31. Nickel transport via ABC system (uptake, periplasm) (NI2uabcpp), EC 3.6.3.24
   ATP [cytosol] + H2O [cytosol] + Nickel [periplasm] → ADP [cytosol] + H+ [cytosol] + Nickel [cytosol] + Phosphate [cytosol]
   Genes: SEED_fig_6666666_304731_peg_2986

32. Zinc (Zn+2) transport out via proton antiport (periplasm) (ZN2t3pp)
   Zinc [cytosol] + H+ [periplasm] → H+ [cytosol] + Zinc [periplasm]
   Genes: SEED_fig_6666666_304731_peg_1567

33. Zinc (Zn+2) transport via ABC system (periplasm) (ZNabcpp), EC 3.6.3.5
   ATP [cytosol] + H2O [cytosol] + Zinc [periplasm] → ADP [cytosol] + H+ [cytosol] + Phosphate [cytosol] + Zinc [cytosol]
   Genes: SEED_fig_6666666_304731_peg_1514 or SEED_fig_6666666_304731_peg_2321 or SEED_fig_6666666_304731_peg_3201 or (SEED_fig_6666666_304731_peg_1928 and SEED_fig_6666666_304731_peg_3202)

Genes: SEED_fig_6666666_304731_peg_1544, SEED_fig_6666666_304731_peg_1567, SEED_fig_6666666_304731_peg_2986, SEED_fig_6666666_304731_peg_1842, SEED_fig_6666666_304731_peg_237, SEED_fig_6666666_304731_peg_315, SEED_fig_6666666_304731_peg_316, SEED_fig_6666666_304731_peg_314, SEED_fig_6666666_304731_peg_1800, SEED_fig_6666666_304731_peg_356, SEED_fig_6666666_304731_peg_2805, SEED_fig_6666666_304731_peg_2940, SEED_fig_6666666_304731_peg_3142, SEED_fig_6666666_304731_peg_3141, SEED_fig_6666666_304731_peg_1095, SEED_fig_6666666_304731_peg_2407, SEED_fig_6666666_304731_peg_534, SEED_fig_6666666_304731_peg_798, SEED_fig_6666666_304731_peg_1056, SEED_fig_6666666_304731_peg_3201, SEED_fig_6666666_304731_peg_1928, SEED_fig_6666666_304731_peg_3202, SEED_fig_6666666_304731_peg_1545, SEED_fig_6666666_304731_peg_2369, SEED_fig_6666666_304731_peg_2370, SEED_fig_6666666_304731_peg_611, SEED_fig_6666666_304731_peg_1004, SEED_fig_6666666_304731_peg_1005, SEED_fig_6666666_304731_peg_1006, SEED_fig_6666666_304731_peg_1931, SEED_fig_6666666_304731_peg_2581, SEED_fig_6666666_304731_peg_2583, SEED_fig_6666666_304731_peg_2585, SEED_fig_6666666_304731_peg_21, SEED_fig_6666666_304731_peg_1514, SEED_fig_6666666_304731_peg_2321